Cardiolipin Biosynthesis CL(8:0/i-19:0/i-20:0/24:0) (SMP0466506)

Organism: Homo sapiens
Category: Metabolite Pathway / Metabolic

Summary:
Cardiolipin (CL) is an important component of the inner mitochondrial membrane where it constitutes about 20% of the total lipid composition. It is essential for the optimal function of numerous enzymes that are involved in mitochondrial energy metabolism (Wikipedia). Cardiolipin biosynthesis occurs mainly in the mitochondria, but there also exists an alternative synthesis route for CDP-diacylglycerol that takes place in the endoplasmic reticulum. This second route may supplement this pathway. All membrane-localized enzymes are coloured dark green in the image. First, dihydroxyacetone phosphate (or glycerone phosphate) from glycolysis is used by the cytosolic enzyme glycerol-3-phosphate dehydrogenase [NAD(+)] to synthesize sn-glycerol 3-phosphate. Second, the mitochondrial outer membrane enzyme glycerol-3-phosphate acyltransferase esterifies an acyl-group to the sn-1 position of sn-glycerol 3-phosphate to form 1-acyl-sn-glycerol 3-phosphate (lysophosphatidic acid or LPA). Third, the enzyme 1-acyl-sn-glycerol-3-phosphate acyltransferase converts LPA into phosphatidic acid (PA or 1,2-diacyl-sn-glycerol 3-phosphate) by esterifying an acyl-group to the sn-2 position of the glycerol backbone. PA is then transferred to the inner mitochondrial membrane to continue cardiolipin synthesis. Fourth, magnesium-dependent phosphatidate cytidylyltransferase catalyzes the conversion of PA into CDP-diacylglycerol. Fifth, CDP-diacylglycerol--glycerol-3-phosphate 3-phosphatidyltransferase synthesizes phosphatidylglycerophosphate (PGP). Sixth, phosphatidylglycerophosphatase and protein-tyrosine phosphatase dephosphorylates PGP to form phosphatidylglycerol (PG). Last, cardiolipin synthase catalyzes the synthesis of cardiolipin by transferring a phosphatidyl group from a second CDP-diacylglycerol to PG. It requires a divalent metal cation cofactor.

References:
PMID 16678169, PMID 22409430, PMID 18238778, PMID 16460752, PMID 24549054, PMID 7772607, PMID 14702039, PMID 17974005